Quinone Biosynthesis in Saccharomyces cerevisiae S288C
Subsystem of Results_151006_Aerobic_0.25_iMM904_NADcorrected_1127_FTHFLm_g_m_n_c (tlawrence3/Tasmanian-Devil), a genome-scale metabolic model of Saccharomyces cerevisiae S288C. It holds 9 reactions and 9 genes.
The model file names no subsystems; reactions are grouped by the subsystem or pathway that their identifiers have in BiGG, VMH, KEGG or MetaCyc, so a group may be only a fragment of its pathway.

reaction | equation | compartment | EC | gene rule | PMID
S adenosyl L methionine3 hexaprenyl 4 5 dihydroxylate O methyltransferase  mitochondrial | 3 Hexaprenyl 4 5 dihydroxybenzoate + S Adenosyl L methionine -> 3 Hexaprenyl 4 hydroxy 5 methoxybenzoate + S Adenosyl L homocysteine | mitochondrion | 2.1.1.114 | COQ3 [YOL096C] and COQ4 [YDR204W] and COQ5 [YML110C] and COQ6 [YGR255C] and CAT5 [YOR125C] and COQ8 [YGL119W] and COQ9 [YLR201C] | -
3 Hexaprenyl 4 hydroxy 5 methoxybenzoate decarboxylase  mitochondrial | 3 Hexaprenyl 4 hydroxy 5 methoxybenzoate -> 2 Hexaprenyl 6 methoxyphenol + CO2 | mitochondrion | 4.1.1 | - | -
2 Hexaprenyl 6 methoxyphenol monooxygenase  mitochondrial | 2 Hexaprenyl 6 methoxyphenol -> 2 Hexaprenyl 6 methoxy 1 4 benzoquinone | mitochondrion | - | COQ3 [YOL096C] and COQ4 [YDR204W] and COQ5 [YML110C] and COQ6 [YGR255C] and CAT5 [YOR125C] and COQ8 [YGL119W] and COQ9 [YLR201C] | -
2 hexaprenyl 6 methoxy 1 4 benzoquinone methyltransferase  mitochondrial | 2 Hexaprenyl 6 methoxy 1 4 benzoquinone + S Adenosyl L methionine -> 2 hexaprenyl 3 methyl 6 methoxy 1 4 benzoquinone + S Adenosyl L homocysteine | mitochondrion | - | COQ3 [YOL096C] and COQ4 [YDR204W] and COQ5 [YML110C] and COQ6 [YGR255C] and CAT5 [YOR125C] and COQ8 [YGL119W] and COQ9 [YLR201C] | -
2 hexaprenyl 3 methyl 6 methoxy 1 4 benzoquinone monooxygenase  mitochondrial | 2 hexaprenyl 3 methyl 6 methoxy 1 4 benzoquinone -> 2 hexaprenyl 3 methyl 5 hydroxy 6 methoxy 1 4 benzoquinone | mitochondrion | - | COQ3 [YOL096C] and COQ4 [YDR204W] and COQ5 [YML110C] and COQ6 [YGR255C] and CAT5 [YOR125C] and COQ8 [YGL119W] and COQ9 [YLR201C] | -
2 hexaprenyl 3 methyl 5 hydroxy 6 methoxy 1 4 benzoquinone methyltransferase  mitochondrial | 2 hexaprenyl 3 methyl 5 hydroxy 6 methoxy 1 4 benzoquinone + S Adenosyl L methionine -> S Adenosyl L homocysteine + Ubiquinone_6 | mitochondrion | - | COQ3 [YOL096C] and COQ4 [YDR204W] and COQ5 [YML110C] and COQ6 [YGR255C] and CAT5 [YOR125C] and COQ8 [YGL119W] and COQ9 [YLR201C] | -
3 Hexaprenyl 4 5 dihydroxybenzoate hydroxylase  mitochondrial | 3 Hexaprenyl 4 hydroxybenzoate -> 3 Hexaprenyl 4 5 dihydroxybenzoate | cytosol | - | - | -
Trans pentaprenyltranstransferase  mitochondrial | Isopentenyl_diphosphate + all trans Pentaprenyl diphosphate -> all trans Hexaprenyl diphosphate | mitochondrion | 2.5.1.- | COQ1 [YBR003W] | -
Hydroxybenzoate octaprenyltransferase  mitochondrial | 4_Hydroxybenzoate + all trans Hexaprenyl diphosphate -> 3 Hexaprenyl 4 hydroxybenzoate | mitochondrion | 2.5.1.39 | COQ2 [YNR041C] | -